SRR9205961.asm1 (Gibbons-Lab/2021_microbiome_course_data): Cell Wall/Membrane/Envelope Metabolism
Organism: an organism or community that the file does not name
3 reactions and 3 genes.
The model file names no subsystems; reactions are grouped by the subsystem or pathway that their identifiers have in BiGG, VMH, KEGG or MetaCyc, so a group may be only a fragment of its pathway.

reaction | equation | compartment | EC | gene rule | PMID
Myo-inositol 1-phosphatase | H2O + 1D-myo-Inositol 1-phosphate → Myo-Inositol + Phosphate | cytosol | - | k141_9_34 | -
UDP-N-acetylglucosamine 1-carboxyvinyltransferase | Phosphoenolpyruvate + UDP-N-acetyl-D-glucosamine → Phosphate + UDP-N-acetyl-3-O-(1-carboxyvinyl)-D-glucosamine | cytosol | - | k141_62_99 | -
UDP-N-acetylglucosamine-N-acetylmuramyl-(pentapeptide)pyrophosphoryl-undecaprenol N-acetylglucosamine transferase | Undecaprenyl-diphospho-N-acetylmuramoyl-L-alanyl-gamma-D-glutamyl-L-lysyl-D-alanyl-D-alanine + UDP-N-acetyl-D-glucosamine ⇌ Undecaprenyl-diphospho-N-acetylmuramoyl-(N-acetylglucosamine)-L-alanyl-gamma-D-glutamyl-L-lysyl-D-alanyl-D-alanine + UDP + H+ | cytosol | - | k141_61_214 | -

Genes: k141_9_34, k141_62_99, k141_61_214